One subsystem of L_lactis_310 (DriesClose/Validation-PaRMMoSaHN), a genome-scale metabolic model of an organism or community that the file does not name: 43 reactions and 13 genes.

1. 2-phospho-D-glycerate hydro-lyase (phosphoenolpyruvate-forming), EC 4.2.1.11
   2-Phospho-D-glycerate <=> H2O + Phosphoenolpyruvate  (cytosol)
   Genes: MAHDIM_02005 or MAHDIM_03710

2. ATP:pyruvate 2-O-phosphotransferase, EC 2.7.1.40
   H+ + ADP + Phosphoenolpyruvate => Pyruvate + ATP  (cytosol)
   Genes: MAHDIM_07585

3. ATP:pyruvate,water phosphotransferase, EC 2.7.9.2
   H2O + Pyruvate + ATP => Phosphate + 3 H+ + AMP + Phosphoenolpyruvate  (cytosol)

4. GTP:pyruvate 2-O-phosphotransferase, EC 2.7.1.40
   H+ + Phosphoenolpyruvate + GDP => Pyruvate + GTP  (cytosol)
   Genes: MAHDIM_07585

5. CTP:pyruvate 2-O-phosphotransferase, EC 2.7.1.40
   H+ + Phosphoenolpyruvate + CDP => Pyruvate + CTP  (cytosol)
   Genes: MAHDIM_07585

6. CTP:D-fructose-6-phosphate 1-phosphotransferase, EC 2.7.1.11
   CTP + D-fructose-6-phosphate => H+ + CDP + D-fructose-1,6-bisphosphate  (cytosol)
   Genes: MAHDIM_07590

7. D-Fructose-1,6-bisphosphate 1-phosphohydrolase, EC 3.1.3.11
   H2O + D-fructose-1,6-bisphosphate => Phosphate + D-fructose-6-phosphate  (cytosol)
   Genes: MAHDIM_01905

8. ATP:D-fructose-6-phosphate 1-phosphotransferase, EC 2.7.1.11
   ATP + D-fructose-6-phosphate => H+ + ADP + D-fructose-1,6-bisphosphate  (cytosol)
   Genes: MAHDIM_07590

9. D-fructose-1,6-bisphosphate D-glyceraldehyde-3-phosphate-lyase (glycerone-phosphate-forming), EC 4.1.2.13, 4.1.2.7
   D-fructose-1,6-bisphosphate <=> Glycerone-phosphate + Glyceraldehyde3-phosphate  (cytosol)
   Genes: MAHDIM_11065

10. D-glyceraldehyde-3-phosphate aldose-ketose-isomerase, EC 5.3.1.1
   Glyceraldehyde3-phosphate <=> Glycerone-phosphate  (cytosol)
   Genes: MAHDIM_06465

11. Sedoheptulose 1,7-bisphosphate D-glyceraldehyde-3-phosphate-lyase, EC 4.1.2.13, 4.1.2.7
   Sedoheptulose 1,7-bisphosphate <=> D-Erythrose4-phosphate + Glycerone-phosphate  (cytosol)
   Genes: MAHDIM_11065

12. D-Fructose 1-phosphate D-glyceraldehyde-3-phosphate-lyase, EC 4.1.2.13, 4.1.2.7
   D-fructose-1-phosphate <=> Glycerone-phosphate + D-Glyceraldehyde  (cytosol)
   Genes: MAHDIM_11065

13. beta-D-fructose-1,6-bisphosphate D-glyceraldehyde-3-phosphate-lyase (glycerone-phosphate-forming), EC 4.1.2.13, 4.1.2.7
   1,6-di-O-phosphonato-beta-D-fructofuranose <=> Glycerone-phosphate + Glyceraldehyde3-phosphate  (cytosol)
   Genes: MAHDIM_11065

14. D-Glyceraldehyde-3-phosphate:NAD+ oxidoreductase(phosphorylating), EC 1.2.1.12
   Phosphate + NAD + Glyceraldehyde3-phosphate <=> H+ + NADH + 1,3-Bisphospho-D-glycerate  (cytosol)
   Genes: MAHDIM_03160 or MAHDIM_12715

15. ATP:3-phospho-D-glycerate 1-phosphotransferase, EC 2.7.2.3
   3-Phosphoglycerate + ATP <=> ADP + 1,3-Bisphospho-D-glycerate  (cytosol)
   Genes: MAHDIM_01840

16. UTP:D-fructose-6-phosphate 1-phosphotransferase, EC 2.7.1.11
   UTP + D-fructose-6-phosphate => H+ + UDP + D-fructose-1,6-bisphosphate  (cytosol)
   Genes: MAHDIM_07590

17. ITP:D-fructose-6-phosphate 1-phosphotransferase, EC 2.7.1.11
   ITP + D-fructose-6-phosphate => H+ + IDP + D-fructose-1,6-bisphosphate  (cytosol)
   Genes: MAHDIM_07590

18. ITP:pyruvate 2-O-phosphotransferase, EC 2.7.1.40
   H+ + Phosphoenolpyruvate + IDP => Pyruvate + ITP  (cytosol)
   Genes: MAHDIM_07585

19. ITP:Sedoheptulose 7-phosphate 1-phosphotransferase, EC 2.7.1.11
   ITP + Sedoheptulose7-phosphate => H+ + IDP + Sedoheptulose 1,7-bisphosphate  (cytosol)
   Genes: MAHDIM_07590

20. ITP:D-Tagatose 6-phosphate 1-phosphotransferase, EC 2.7.1.11
   ITP + D-Tagatose 6-phosphate => H+ + IDP + D-Tagatose 1,6-biphosphate  (cytosol)
   Genes: MAHDIM_07590

21. ITP:D-fructose-6-phosphate 1-phosphotransferase, EC 2.7.1.11
   ITP + 6-O-phosphonato-beta-D-fructofuranose => H+ + IDP + 1,6-di-O-phosphonato-beta-D-fructofuranose  (cytosol)
   Genes: MAHDIM_07590

22. beta-D-Fructose 1,6-bisphosphate 1-phosphohydrolase, EC 3.1.3.11
   H2O + 1,6-di-O-phosphonato-beta-D-fructofuranose => Phosphate + 6-O-phosphonato-beta-D-fructofuranose  (cytosol)
   Genes: MAHDIM_01905

23. CTP:D-fructose-6-phosphate 1-phosphotransferase, EC 2.7.1.11
   CTP + 6-O-phosphonato-beta-D-fructofuranose => H+ + CDP + 1,6-di-O-phosphonato-beta-D-fructofuranose  (cytosol)
   Genes: MAHDIM_07590

24. Fructose-bisphosphatase, EC 3.1.3.11
   H2O + 1,6-di-O-phosphonato-beta-D-fructofuranose => Phosphate + D-fructose-6-phosphate  (cytosol)
   Genes: MAHDIM_01905

25. D-glucose-6-phosphate aldose-ketose-isomerase, EC 5.3.1.9
   D-glucose-6-phosphate <=> D-fructose-6-phosphate  (cytosol)
   Genes: MAHDIM_12300

26. beta-D-Glucose 6-phosphate ketol-isomerase, EC 5.3.1.9
   beta-D-Glucose 6-phosphate <=> D-fructose-6-phosphate  (cytosol)
   Genes: MAHDIM_12300

27. UTP:D-fructose-6-phosphate 1-phosphotransferase, EC 2.7.1.11
   UTP + 6-O-phosphonato-beta-D-fructofuranose => H+ + UDP + 1,6-di-O-phosphonato-beta-D-fructofuranose  (cytosol)
   Genes: MAHDIM_07590

28. alpha-D-Glucose 6-phosphate ketol-isomerase, EC 5.3.1.9
   6-O-phosphonato-alpha-D-glucopyranose <=> 6-O-phosphonato-beta-D-fructofuranose  (cytosol)
   Genes: MAHDIM_12300

29. ATP:D-fructose-6-phosphate 1-phosphotransferase, EC 2.7.1.11
   ATP + 6-O-phosphonato-beta-D-fructofuranose => H+ + ADP + 1,6-di-O-phosphonato-beta-D-fructofuranose  (cytosol)
   Genes: MAHDIM_07590

30. CTP:Sedoheptulose 7-phosphate 1-phosphotransferase, EC 2.7.1.11
   CTP + Sedoheptulose7-phosphate => H+ + CDP + Sedoheptulose 1,7-bisphosphate  (cytosol)
   Genes: MAHDIM_07590

31. CTP:D-Tagatose 6-phosphate 1-phosphotransferase, EC 2.7.1.11
   CTP + D-Tagatose 6-phosphate => H+ + CDP + D-Tagatose 1,6-biphosphate  (cytosol)
   Genes: MAHDIM_07590

32. UTP:pyruvate 2-O-phosphotransferase, EC 2.7.1.40
   H+ + UDP + Phosphoenolpyruvate => Pyruvate + UTP  (cytosol)
   Genes: MAHDIM_07585

33. UTP:Sedoheptulose 7-phosphate 1-phosphotransferase, EC 2.7.1.11
   UTP + Sedoheptulose7-phosphate => H+ + UDP + Sedoheptulose 1,7-bisphosphate  (cytosol)
   Genes: MAHDIM_07590

34. UTP:D-Tagatose 6-phosphate 1-phosphotransferase, EC 2.7.1.11
   UTP + D-Tagatose 6-phosphate => H+ + UDP + D-Tagatose 1,6-biphosphate  (cytosol)
   Genes: MAHDIM_07590

35. dATP:pyruvate 2-O-phosphotransferase, EC 2.7.1.40
   H+ + Phosphoenolpyruvate + dADP => Pyruvate + dATP  (cytosol)
   Genes: MAHDIM_07585

36. dGTP:pyruvate 2-O-phosphotransferase, EC 2.7.1.40
   H+ + Phosphoenolpyruvate + dGDP => Pyruvate + dGTP  (cytosol)
   Genes: MAHDIM_07585

37. NTP:pyruvate O2-phosphotransferase, EC 2.7.1.40
   H+ + Phosphoenolpyruvate + NDP => Pyruvate + NTP  (cytosol)
   Genes: MAHDIM_07585

38. 2,3-bisphospho-D-glycerate 2-phosphohydrolase, EC 5.4.2.11, 3.1.3.13
   H2O + DPG => Phosphate + 2 H+ + 3-Phosphoglycerate  (cytosol)
   Genes: MAHDIM_02330

39. 2-Phospho-D-glycerate 2,3-phosphomutase, EC 5.4.2.11, 3.1.3.13
   2-Phospho-D-glycerate <=> 3-Phosphoglycerate  (cytosol)
   Genes: MAHDIM_02330

40. ATP:Sedoheptulose 7-phosphate 1-phosphotransferase, EC 2.7.1.11
   ATP + Sedoheptulose7-phosphate => H+ + ADP + Sedoheptulose 1,7-bisphosphate  (cytosol)
   Genes: MAHDIM_07590

41. alpha-D-Glucose 6-phosphate ketol-isomerase, EC 5.3.1.9
   D-glucose-6-phosphate <=> beta-D-Glucose 6-phosphate  (cytosol)
   Genes: MAHDIM_12300

42. ATP:D-tagatose-6-phosphate 1-phosphotransferase, EC 2.7.1.11
   ATP + D-Tagatose 6-phosphate => H+ + ADP + D-Tagatose 1,6-biphosphate  (cytosol)
   Genes: MAHDIM_05885 or MAHDIM_07590

43. 3-Phospho-D-erythronate hydro-lyase, EC 4.2.1.11
   3-Phospho-D-erythronate <=> H2O + Phosphoenol-4-deoxy-3-tetrulosonate  (cytosol)
   Genes: MAHDIM_02005 or MAHDIM_03710

Genes: MAHDIM_07585, MAHDIM_02005, MAHDIM_03710, MAHDIM_07590, MAHDIM_01905, MAHDIM_12300, MAHDIM_06465, MAHDIM_03160, MAHDIM_12715, MAHDIM_11065, MAHDIM_01840, MAHDIM_02330, MAHDIM_05885

Subsystem: glycolysis I (from glucose 6-phosphate)